smallmodel (opencobra/cobratoolbox): Pyrimidine synthesis
Organism: Homo sapiens
5 reactions and 4 genes.

reaction | equation | compartment | EC | gene rule | PMID
DHORD9: Dihydoorotic Acid Dehydrogenase (Quinone 10) | Ubiquinone-10 [mitochondrion] + dhor_S [cytosol] -> Ubiquinol-10 [mitochondrion] + Orotate [cytosol] | several | - | DHODH | -
RE0452M: dTMP Kinase | DATP + DTMP <-> DADP + DTDP | mitochondrion | - | - | -
RE0453M: Nucleoside-Diphosphate Kinase | DATP + DTDP <-> DADP + DTTP | mitochondrion | - | NME4 | -
RE1530M: Thymidine Kinase | DGTP + Deoxyuridine <-> DGDP + DUMP | mitochondrion | - | TK2 | -
DTMPKm: dTMP Kinase in Mitochondria | ATP + DTMP -> ADP + DTDP | mitochondrion | 2.7.4.12, 2.7.4.13, 2.7.4.9 | DTYMK | -

Genes: DHODH, NME4, TK2, DTYMK